L-tryptophan biosynthesis in an organism or community that the file does not name
Subsystem of filtered-Reactions.tbl (DriesClose/Validation-PaRMMoSaHN), a genome-scale metabolic model of an organism or community that the file does not name. It holds 5 reactions and 7 genes.

1. chorismate pyruvate-lyase (amino-accepting; anthranilate-forming), EC 4.1.3.27
   NH3 + Chorismate -> Pyruvate + H+ + H2O + Anthranilate  (cytosol)
   Genes: (OCPOBL_04585 or OCPOBL_06115) and OCPOBL_04590

2. N-(5-Phospho-D-ribosyl)anthranilate:pyrophosphate phosphoribosyl-transferase, EC 2.4.2.18
   PRPP + Anthranilate -> H+ + PPi + N-5-phosphoribosyl-anthranilate  (cytosol)
   Genes: OCPOBL_06120

3. Chorismate pyruvate-lyase (amino-accepting), EC 4.1.3.27
   L-Glutamine + Chorismate -> Pyruvate + H+ + L-Glutamate + Anthranilate  (cytosol)
   Genes: (OCPOBL_04585 or OCPOBL_06115) and OCPOBL_04590

4. (1S,2R)-1-C-(indol-3-yl)glycerol 3-phosphate D-glyceraldehyde-3-phosphate-lyase, EC 4.2.1.20
   Indoleglycerol phosphate <-> indol + Glyceraldehyde3-phosphate  (cytosol)
   Genes: (OCPOBL_04165 or OCPOBL_06135) and OCPOBL_06140

5. L-serine hydro-lyase (adding indole; L-tryptophan-forming), EC 4.2.1.20
   L-Serine + indol -> H2O + L-Tryptophan  (cytosol)
   Genes: (OCPOBL_04165 or OCPOBL_06135) and OCPOBL_06140

Genes: OCPOBL_04165, OCPOBL_06135, OCPOBL_06140, OCPOBL_04585, OCPOBL_06115, OCPOBL_04590, OCPOBL_06120